The Consensus Genome-Scale Metabolic Model of Yeast (hongzhonglu/digital_cell_course), a genome-scale metabolic model of Saccharomyces cerevisiae S288C: subsystems with one or two reactions

1. 8-amino-7-oxononanoate synthase
   H+ + L-alanine + pimeloyl-CoA -> 8-amino-7-oxononanoate + CO2 + CoA  (cytoplasm)
   Evidence: PMID 16269718
   Note: model.S(601,77) curated (PR #222)
Subsystem: Biotin metabolism

1. acetaldehyde condensation, EC 4.1.1.-, 4.1.1.1, 4.1.1.43, 4.1.1.74
   2 acetaldehyde -> (R)-acetoin  (cytoplasm)
   Genes: PDC6 or PDC1 or PDC5
   Evidence: PMID 12902239
2. Acetoacetate:CoA ligase (AMP-forming), EC 6.2.1.16
   ATP + CoA + acetoacetate -> acetoacetyl-CoA + AMP + diphosphate  (cytoplasm)
   Note: added after the Biolog update (PR #149); rhea:16117;acetoacetate_C Source
Subsystem: Butanoate metabolism

1. aldehyde dehydrogenase (2-phenylethanol, NAD), EC 1.1.1.-, 1.1.1.1, 1.1.1.284
   H+ + NADH + phenylacetaldehyde -> 2-phenylethanol + NAD  (cytoplasm)
   Genes: ADH5 or SFA1 or ADH1
   Evidence: PMID 12702265
2. R06790
   H+ + phenylacetic acid -> 4-hydroxyphenyl acetate  (cytoplasm)
   Note: metabolites observed in metabolomics data (PR #156) | MetaNetX ID curated (PR #220)
Subsystem: Phenylalanine metabolism

1. carnitine O-acetyltransferase, EC 2.3.1.7
   (R)-carnitine + acetyl-CoA -> CoA + O-acetylcarnitine  (cytoplasm)
   Genes: YAT1 or YAT2
   Evidence: PMID 11329169
Subsystem: Carnitine metabolism

1. GPI-anchor assembly, step 6, EC 2.-.-.-
   6-O-[alpha-D-mannosyl-(1->4)-alpha-D-glucosaminyl]-O-acyl-1-phosphatidyl-1D-myo-inositol + phosphatidylethanolamine backbone <-> 6-O-{2-O-[(2-aminoethyl)phosphoryl]-alpha-D-mannosyl-(1->4)-alpha-D-glucosaminyl}-O-acyl-1-phosphatidyl-1D-myo-inositol  (endoplasmic reticulum)
   Genes: MCD4
   Evidence: PMID 11102867
Subsystem: Glycosylphosphatidylinositol (gpi)-anchor biosynthesis

1. spontaneous cis-aconitate(3-) to trans-aconitate
   cis-aconitate <-> trans-aconitate  (mitochondrion)
   Evidence: PMID 11329290
2. spontaneous cis-aconitate(3-) to trans-aconitate
   cis-aconitate <-> trans-aconitate  (cytoplasm)
   Evidence: PMID 11329290
Subsystem: C5-branched dibasic acid metabolism

1. zymosterol transport
   zymosterol [extracellular] <-> zymosterol [cell envelope]
   Genes: PDR11 or AUS1
   Evidence: PMID 12077145
Subsystem: Transport [e, ce]

1. methylglyoxal synthase
   dihydroxyacetone phosphate -> methylglyoxal + phosphate  (cytoplasm)
Subsystem: Propanoate metabolism

1. superoxide:superoxide oxidoreductase, EC 1.15.1.1
   2 H+ + 2 superoxide -> hydrogen peroxide + oxygen  (mitochondrion)
   Genes: SOD2
   Note: added after new annotation (PR #142) | rxnDirection curated (PR #227)
2. superoxide:superoxide oxidoreductase, EC 1.15.1.1
   2 H+ + 2 superoxide -> hydrogen peroxide + oxygen  (cytoplasm)
   Genes: SOD1
   Note: added after new annotation (PR #142) | rxnDirection curated (PR #227)
Subsystem: Superoxide metabolism

1. Zinc transporter YKE4
   Zn(2+) [mitochondrion] <-> Zn(2+) [vacuole]
   Genes: ZRC1 or COT1
   Note: added after new annotation (PR #142)
Subsystem: Transport [m, v]

1. succinate:NAD+ oxidoreductase, EC 1.3.1.6
   fumarate + H+ + NADH -> NAD + succinate  (mitochondrion)
   Genes: OSM1
   Note: added after new annotation (PR #142) | rxnDirection curated (PR #227)
Subsystem: Cellular response to anaerobic conditions

1. D-Glucuronolactone:NAD+ oxidoreductase, EC 1.2.1.3
   2 H2O + NAD + D-Glucuronolactone -> 3 H+ + NADH + D-Glucarate  (cytoplasm)
   Genes: HFD1
   Note: added after new annotation (PR #142) | rxnDirection curated (PR #227)
2. 4-Trimethylammoniobutanal:NAD+ 1-oxidoreductase; 4-Trimethylammoniobutanal:NAD+ oxidoreductase, EC 1.2.1.3
   H2O + NAD + 4-Trimethylammoniobutanal <-> 2 H+ + NADH + 4-Trimethylammoniobutanoate  (cytoplasm)
   Genes: HFD1
   Note: added after new annotation (PR #142) | model.S(601,3658) curated (PR #222)
Subsystem: Ascorbate and aldarate metabolism

1. farnesal:NAD+ oxidoreductase, EC 1.2.1.3
   H2O + NAD + 2-trans,6-trans-Farnesal <-> 2 H+ + NADH + Farnesoic acid  (cytoplasm)
   Genes: HFD1
   Note: added after new annotation (PR #142) | model.S(601,3668) curated (PR #222)
Subsystem: Insect hormone biosynthesis

1. alkaline phosphatase, EC 3.1.3.-
   H2O + cysteamine S-phosphate -> phosphate + cysteamine  (cytoplasm)
   Note: added after the Biolog update (PR #149); rhea:37251;cysteamine S-phosphate_P Source
2. Cysteamine:oxygen oxidoreductase, EC 1.13.11.19
   oxygen + cysteamine -> H+ + hypotaurine  (cytoplasm)
   Note: added after the Biolog update (PR #149); rhea:14409;cysteamine S-phosphate_P Source
Subsystem: Taurine and hypotaurine metabolism